One subsystem of bin_084 (David-Lee86/min-com-choc), a genome-scale metabolic model of an organism or community that the file does not name: 3 reactions and 7 genes.

1. RXN-14188
   5-hydroxy-CTP + H2O → 5-hydroxy-CMP + diphosphate + H+  (cytosol)

2. dCTP nucleotidohydrolase
   dCTP + H2O → H+ + dCMP + diphosphate  (cytosol)
   Genes: (bin_084_contig2_359777_360172_+) or (bin_084_contig1_277771_278358_+) or (bin_084_contig1_453829_455790_+) or (bin_084_contig2_309587_310411_-) or (bin_084_contig1_1032341_1032934_+) or (bin_084_contig1_875482_875766_-) or (bin_084_contig1_875844_876311_-)

3. dUTP nucleotidohydrolase
   dUTP + H2O → H+ + dUMP + diphosphate  (cytosol)
   Genes: (bin_084_contig2_359777_360172_+) or (bin_084_contig1_277771_278358_+) or (bin_084_contig1_453829_455790_+) or (bin_084_contig2_309587_310411_-) or (bin_084_contig1_1032341_1032934_+) or (bin_084_contig1_875482_875766_-) or (bin_084_contig1_875844_876311_-)

Subsystem: pyrimidine deoxyribonucleotides dephosphorylation